One subsystem of NT5011 (franciscozorrilla/melanie_screen_GEMs), a genome-scale metabolic model of an organism or community that the file does not name: 12 reactions and 12 genes.
The model file names no subsystems; reactions are grouped by the subsystem or pathway that their identifiers have in BiGG, VMH, KEGG or MetaCyc, so a group may be only a fragment of its pathway.

reaction | equation | compartment | EC | gene rule | PMID
Alanine glyoxylate aminotransferase  irreversible | L-Alanine + Glyoxylate <=> Glycine + Pyruvate | cytosol | 2.6.1.44 | NZ_LR027880_1_1213 | -
Glycine hydroxymethyltransferase, reversible | L-Serine + 5,6,7,8-Tetrahydrofolate <=> Glycine + H2O + 5,10-Methylenetetrahydrofolate | cytosol | 2.1.2.1 | NZ_LR027880_1_886 | -
Glycine C-acetyltransferase | Acetyl-CoA + Glycine <=> L-2-Amino-3-oxobutanoate + Coenzyme A | cytosol | 2.3.1.37 | - | -
D-serine dehydrogenase | Nicotinamide adenine dinucleotide phosphate + D-Serine <=> 2-Aminomalonate semialdehyde + H+ + Nicotinamide adenine dinucleotide phosphate - reduced | cytosol | - | NZ_LR027880_1_2303 | -
L-serine dehydrogenase | Nicotinamide adenine dinucleotide phosphate + L-Serine <=> 2-Aminomalonate semialdehyde + H+ + Nicotinamide adenine dinucleotide phosphate - reduced | cytosol | 1.1.1.276 | NZ_LR027880_1_2303 | -
Glycerate kinase | ATP + (R)-Glycerate => D-Glycerate 2-phosphate + ADP + H+ | cytosol | 2.7.1.31 | NZ_LR027880_1_2819 | -
Phosphoglycerate dehydrogenase | 3-Phospho-D-glycerate + Nicotinamide adenine dinucleotide => 3-Phosphohydroxypyruvate + H+ + Nicotinamide adenine dinucleotide - reduced | cytosol | 1.1.1.95 | NZ_LR027880_1_2869 or NZ_LR027880_1_3787 | -
Phosphoserine transaminase | 3-Phosphohydroxypyruvate + L-Glutamate => 2-Oxoglutarate + O-Phospho-L-serine | cytosol | 2.6.1.52 | - | -
Phosphoserine phosphatase (L-serine) | H2O + O-Phospho-L-serine => Phosphate + L-Serine | cytosol | 3.1.3.3 | NZ_LR027880_1_3017 or NZ_LR027880_1_3048 or NZ_LR027880_1_3380 | -
L-serine deaminase | L-Serine => Ammonium + Pyruvate | cytosol | 4.3.1.19 | NZ_LR027880_1_3033 or (NZ_LR027880_1_390 and NZ_LR027880_1_391) | -
Sarcosine oxidase | H2O + O2 + Sarcosine => Formaldehyde + Glycine + Hydrogen peroxide | cytosol | 1.5.3.1 | - | -
L-threonine dehydrogenase | Nicotinamide adenine dinucleotide + L-Threonine => L-2-Amino-3-oxobutanoate + H+ + Nicotinamide adenine dinucleotide - reduced | cytosol | 1.1.1.103 | - | -

Genes: NZ_LR027880_1_1213, NZ_LR027880_1_2303, NZ_LR027880_1_886, NZ_LR027880_1_2819, NZ_LR027880_1_2869, NZ_LR027880_1_3787, NZ_LR027880_1_3017, NZ_LR027880_1_3048, NZ_LR027880_1_3380, NZ_LR027880_1_3033, NZ_LR027880_1_390, NZ_LR027880_1_391

Subsystem: Glycine and Serine Metabolism